Cardiolipin Biosynthesis CL(a-13:0/i-19:0/a-25:0/a-25:0) (SMP0047608, PW048514)

Organism: Homo sapiens
Category: Disease

Summary:
Cardiolipin (CL) is an important component of the inner mitochondrial membrane where it constitutes about 20% of the total lipid composition. It is essential for the optimal function of numerous enzymes that are involved in mitochondrial energy metabolism. (Wikipedia) Cardiolipin biosynthesis occurs mainly in the mitochondria, but there also exists an alternative synthesis route for CDP-diacylglycerol that takes place in the endoplasmic reticulum. This second route may supplement this pathway. All membrane-localized enzymes are coloured dark green in the image. First, dihydroxyacetone phosphate (or glycerone phosphate) from glycolysis is used by the cytosolic enzyme glycerol-3-phosphate dehydrogenase [NAD(+)] to synthesize sn-glycerol 3-phosphate. Second, the mitochondrial outer membrane enzyme glycerol-3-phosphate acyltransferase esterifies an acyl-group to the sn-1 position of sn-glycerol 3-phosphate to form 1-acyl-sn-glycerol 3-phosphate (lysophosphatidic acid or LPA). Third, the enzyme 1-acyl-sn-glycerol-3-phosphate acyltransferase converts LPA into phosphatidic acid (PA or 1,2-diacyl-sn-glycerol 3-phosphate) by esterifying an acyl-group to the sn-2 position of the glycerol backbone. PA is then transferred to the inner mitochondrial membrane to continue cardiolipin synthesis. Fourth, magnesium-dependent phosphatidate cytidylyltransferase catalyzes the conversion of PA into CDP-diacylglycerol. Fifth, CDP-diacylglycerol--glycerol-3-phosphate 3-phosphatidyltransferase synthesizes phosphatidylglycerophosphate (PGP). Sixth, phosphatidylglycerophosphatase and protein-tyrosine phosphatase dephosphorylates PGP to form phosphatidylglycerol (PG). Last, cardiolipin synthase catalyzes the synthesis of cardiolipin by transferring a phosphatidyl group from a second CDP-diacylglycerol to PG. It requires a divalent metal cation cofactor. Newly synthesized cardiolipins undergo remodeling, a process carried out by the enzyme tafazzin. A mutated tafazzin gene disrupts this post-synthetic remodeling and causes Barth syndrome (BTHS), an X-linked human disease (PMID: 16973164). BTHS patients seem to lack acyl specificity and consequently, many potential cardiolipin species can exist (PMID: 16226238).

Reactions and transport:
1. NADH + Dihydroxyacetone phosphate + Hydrogen Ion => NAD + Glycerol 3-phosphate; enzyme: Glycerol-3-phosphate dehydrogenase [NAD(+)], cytoplasmic (GPD1)
2. Anteisotridecanoyl-CoA + Glycerol 3-phosphate => Coenzyme A + LPA(a-13:0/0:0); enzyme: Glycerol-3-phosphate acyltransferase 1, mitochondrial (GPAM)
3. LPA(a-13:0/0:0) + Isononadecanoyl-CoA => Coenzyme A + PA(a-13:0/i-19:0); enzyme: 1-acyl-sn-glycerol-3-phosphate acyltransferase epsilon (AGPAT5)
4. Cytidine triphosphate + PA(a-13:0/i-19:0) => CDP-DG(a-13:0/i-19:0) + Pyrophosphate; enzyme: Phosphatidate cytidylyltransferase 2 (CDS2); EC 2.7.7.41
5. CDP-DG(a-13:0/i-19:0) + Glycerol 3-phosphate => Cytidine monophosphate + PGP(a-13:0/i-19:0); enzyme: CDP-diacylglycerol--glycerol-3-phosphate 3-phosphatidyltransferase, mitochondrial (PGS1); EC 2.7.8.5
6. Water + PGP(a-13:0/i-19:0) => PG(a-13:0/i-19:0) + Phosphate; enzyme: Phosphatidylglycerophosphatase and protein-tyrosine phosphatase 1 (PTPMT1)
7. PG(a-13:0/i-19:0) + CDP-DG(a-25:0/a-25:0) => Cytidine monophosphate + CL(a-13:0/i-19:0/a-25:0/a-25:0); enzyme: Cardiolipin synthase (CRLS1)

Linked pathways:
Glycolysis via Dihydroxyacetone phosphate

Proteins:
Phosphatidate cytidylyltransferase 2 (CDS2, O95674); Cardiolipin synthase (CRLS1, Q9UJA2); CDP-diacylglycerol--glycerol-3-phosphate 3-phosphatidyltransferase, mitochondrial (PGS1, Q32NB8); Glycerol-3-phosphate acyltransferase 1, mitochondrial (GPAM, Q9HCL2); Glycerol-3-phosphate dehydrogenase [NAD(+)], cytoplasmic (GPD1, P21695); Phosphatidylglycerophosphatase and protein-tyrosine phosphatase 1 (PTPMT1, Q8WUK0); 1-acyl-sn-glycerol-3-phosphate acyltransferase epsilon (AGPAT5, Q9NUQ2)

Metabolites:
Anteisotridecanoyl-CoA; CDP-DG(a-13:0/i-19:0); CDP-DG(a-25:0/a-25:0); CL(a-13:0/i-19:0/a-25:0/a-25:0); Coenzyme A; Cytidine monophosphate; Cytidine triphosphate; Dihydroxyacetone phosphate; Glycerol 3-phosphate; Hydrogen Ion; Isononadecanoyl-CoA; LPA(a-13:0/0:0); NAD; NADH; PA(a-13:0/i-19:0); PG(a-13:0/i-19:0); PGP(a-13:0/i-19:0); Phosphate; Pyrophosphate; Water

References:
PMID 16678169, PMID 21173190, PMID 22409430, PMID 18238778, PMID 16460752, PMID 24549054, PMID 7772607, PMID 14702039, PMID 17974005